A KEGG organism pathway
Organism: Corynebacterium diphtheriae HC04 (Prokaryotes > Bacteria > Actinomycetota > Corynebacterium)
The steps and any description are KEGG's general ones. This genome's genes are matched to them by orthology.

[Genes]
* CDHC04_t017: tRNA-Met [K14230]
* CDHC04_t019: tRNA-Met [K14230]
* CDHC04_t036: tRNA-Met [K14230]
* dnaK (CDHC04_2045): molecular chaperone DnaK [K04043]
* groEL1 (CDHC04_0481): chaperonin GroEL [K04077; EC 5.6.1.7]
* CDHC04_1892: 60 kDa chaperonin 1 [K04077; EC 5.6.1.7]
* groEL2 (CDHC04_1932): chaperonin GroEL [K04077; EC 5.6.1.7]

The pathway described above: Integrated stress response (ISR) signaling pathway - Corynebacterium diphtheriae HC04
KEGG pathway cda04156
Class: Cellular Processes > Cell growth and death
